Purine metabolism in Streptococcus pyogenes MGAS10394
Subsystem of 286636.3 (emmamglass/PATHGENN), a genome-scale metabolic model of Streptococcus pyogenes MGAS10394. It holds 75 reactions and 71 genes.
The model file names no subsystems; reactions are grouped by the subsystem or pathway that their identifiers have in BiGG, VMH, KEGG or MetaCyc, so a group may be only a fragment of its pathway.
Gene identifiers with a prefix, such as lil:LA_4008, appear to be sequence matches in KEGG and can belong to other species.

reaction | equation | compartment | EC | gene rule | PMID
rxn35429_c: Adenylate Cyclase, Nucleus | ATP -> cAMP + PPi + H+ | cytosol | 4.6.1.1 | lil:LA_4008 or aba:Acid345_2395 or lfs:HFV01_24045 or bof:FQV39_14950 or lfs:HFV01_26090 or len:LEP3755_10520 or ter:Tery_3412 or dfl:DFE_0830 | -
rxn35443_c: Guanylate Cyclase, Nucleus | GTP -> cGMP + PPi + H+ | cytosol | 4.6.1.1, 4.6.1.2 | lil:LA_4008 or aba:Acid345_2395 or lfs:HFV01_24045 or bof:FQV39_14950 or lfs:HFV01_26090 or len:LEP3755_10520 or ter:Tery_3412 or dfl:DFE_0830 | -
rxn31973_c: 5'-Nucleotidase | AMP + H2O -> Adenosine + Phosphate | cytosol | 3.1.3.5 | paee:R70331_06225 or bcir:C2I06_22655 or spa:M6_Spy0695 or bih:BIP78_1623 | -
rxn30188_c: Purine Nucleoside Phosphorylase | Phosphate + Adenosine <-> Adenine + Ribose 1-phosphate | cytosol | 2.4.2.1 | spm:spyM18_0953 or spa:M6_Spy0716 | -
rxn01859_c: Deoxyadenosine:orthophosphate ribosyltransferase | Adenine + deoxyribose-1-phosphate -> Phosphate + Deoxyadenosine | cytosol | 2.4.2.1 | spm:spyM18_0953 or spa:M6_Spy0716 | -
rxn01508_c: ATP:deoxyadenosine 5'-phosphotransferase | Deoxyadenosine + ATP <-> dAMP + ADP + H+ | cytosol | 2.7.1.76 | ldb:Ldb2196 | -
rxn33474_c: 2'-Deoxyadenosine 5'-monophosphate phosphohydrolase | H2O + dAMP -> Phosphate + Deoxyadenosine | cytosol | 3.1.3.5 | paee:R70331_06225 or bcir:C2I06_22655 or spa:M6_Spy0695 or bih:BIP78_1623 | -
rxn32473_c: Atp:Damp Phosphotransferase | ATP + H+ + dAMP <-> ADP + dADP | cytosol | 2.7.4.11, 2.7.4.3 | spa:M6_Spy0114 | -
rxn30428_c: 2'-Deoxyadenosine 5'-diphosphate:oxidized-thioredoxin | ADP + trdrd <-> dADP + H2O + trdox | cytosol | 1.17.4.1 | spm:spyM18_1389 or jpo:G7058_09485 or spg:SpyM3_0301 or spa:M6_Spy1097 or abi:Aboo_1160 or spa:M6_Spy0374 | -
rxn31847_c: Dadp Phosphotransferase | ATP + dADP <-> ADP + dATP | cytosol | 2.7.4.6 | spj:MGAS2096_Spy0848 or spm:spyM18_0924 or spg:SpyM3_0584 | -
rxn05232_c: 2'-Deoxyadenosine 5'-Triphosphate:Oxydized-Thioredoxin 2'-Oxidoreductase | ATP + trdrd <-> H2O + dATP + trdox | cytosol | 1.17.4.2 | cace:CACET_c36640 | -
rxn35439_c: dATP:pyruvate 2-O-phosphotransferase | Phosphoenolpyruvate + H+ + dADP <-> Pyruvate + dATP | cytosol | 2.7.1.40 | spa:M6_Spy0975 | -
rxn35442_c: GTP:pyruvate 2-O-phosphotransferase | GDP + Phosphoenolpyruvate + H+ <-> Pyruvate + GTP | cytosol | 2.7.1.40 | spa:M6_Spy0975 | -
rxn35430_c: dATP:pyruvate O2-phosphotransferase | Phosphoenolpyruvate + H+ + dGDP <-> Pyruvate + dGTP | cytosol | 2.7.1.40 | spa:M6_Spy0975 | -
rxn33383_c: Dgdp Phosphotransferase | ATP + dGDP <-> ADP + dGTP | cytosol | 2.7.4.6 | spj:MGAS2096_Spy0848 or spm:spyM18_0924 or spg:SpyM3_0584 | -
rxn32974_c: 2'-Deoxyguanosine 5'-triphosphate diphosphohydrolase | H2O + dGTP -> PPi + 2 H+ + dGMP | cytosol | 3.6.1.-, 3.6.1.19 | spa:M6_Spy0330 or ntr:B0W44_04475 | -
rxn32378_c: 2'-Deoxyguanosine 5'-monophosphate phosphohydrolase | dGMP + H2O -> Deoxyguanosine + Phosphate | cytosol | 3.1.3.5 | paee:R70331_06225 or bcir:C2I06_22655 or spa:M6_Spy0695 or bih:BIP78_1623 | -
rxn32939_c: Dgmp Phosphotransferase | ATP + H+ + dGMP <-> ADP + dGDP | cytosol | 2.7.4.12, 2.7.4.8 | spm:spyM18_1642 | -
rxn30429_c: 2'-Deoxyguanosine 5'-diphosphate:oxidized-thioredoxin | GDP + trdrd <-> dGDP + H2O + trdox | cytosol | 1.17.4.1 | spm:spyM18_1389 or jpo:G7058_09485 or spg:SpyM3_0301 or spa:M6_Spy1097 or abi:Aboo_1160 or spa:M6_Spy0374 | -
rxn05234_c: 2'-Deoxyguanosine 5'-Triphosphate:Oxydized-Thioredoxin 2'-Oxidoreductase | GTP + trdrd <-> H2O + dGTP + trdox | cytosol | 1.17.4.2 | cace:CACET_c36640 | -
rxn38024_c: ADENPRIBOSYLTRAN-RXN | PRPP + Adenine -> PPi + AMP + H+ | cytosol | 2.4.2.7, 2.4.2.8 | spz:M5005_Spy0012 or spy:SPy_0927 or syf:Synpcc7942_2454 | -
rxn01358_c: Inosine:Phosphate Alpha-D-Ribosyltransferase | HYXN + Ribose 1-phosphate -> Phosphate + Inosine | cytosol | 2.4.2.1, 2.4.2.15 | spm:spyM18_0953 or spa:M6_Spy0716 | -
rxn30907_c: 5'-AMP nucleotidase | H2O + IMP <-> Inosine + Phosphate | cytosol | 3.1.3.5, 3.1.3.99 | paee:R70331_06225 or bcir:C2I06_22655 or spa:M6_Spy0695 or bih:BIP78_1623 | -
rxn33382_c: Xanthosine:Orthophosphate Ribosyltransferase | XAN + Ribose 1-phosphate -> Phosphate + Xanthosine | cytosol | 2.4.2.-, 2.4.2.1 | spm:spyM18_0953 or spa:M6_Spy0716 | -
rxn30189_c: Purine Nucleoside Phosphorylase | Guanine + Ribose 1-phosphate -> Phosphate + Guanosine | cytosol | 2.4.2.1, 2.4.2.15 | spm:spyM18_0953 or spa:M6_Spy0716 | -
rxn30908_c: 5'-AMP nucleotidase | GMP + H2O <-> Guanosine + Phosphate | cytosol | 3.1.3.5 | paee:R70331_06225 or bcir:C2I06_22655 or spa:M6_Spy0695 or bih:BIP78_1623 | -
rxn38233_c: 3.6.4.9-RXN | H2O + ATP -> ADP + Phosphate + H+ | cytosol | 3.6.1.15, 3.6.1.3, 3.6.1.5 | saf:SULAZ_1426 or spa:M6_Spy1454 or asan:AWM72_03570 or salt:AO058_07370 | -
rxn19339_c: 2',3'-Cyclic GMP 3'-nucleotidohydrolase | 2',3'-Cyclic GMP + H2O <-> Gp + H+ | cytosol | 3.1.4.16 | bcir:C2I06_22655 | -
rxn17765_c: 3'-nucleotidase (GMP) | H2O + Gp -> Phosphate + Guanosine | cytosol | 3.1.3.6 | bcir:C2I06_22655 | -
rxn19338_c: 2',3'-Cyclic AMP 3'-nucleotidohydrolase | 2',3'-Cyclic AMP + H2O <-> 3'-AMP + H+ | cytosol | 3.1.4.16 | bcir:C2I06_22655 | -
rxn17763_c: 3'-Adenosine monophosphate phosphohydrolase | H2O + 3'-AMP -> Phosphate + Adenosine | cytosol | 3.1.3.6 | bcir:C2I06_22655 | -
rxn35431_c: APS:ATP adenylyltransferase | APS + ATP -> AppppA + Sulfate + H+ | cytosol | 2.7.7.53 | erd:G7062_09790 or cef:CE0265 | -
rxn35428_c: ADP:ATP adenylyltransferase | ATP + ADP -> Phosphate + H+ + AppppA | cytosol | 2.7.7.53 | erd:G7062_09790 or cef:CE0265 | -
rxn33193_c: Gtp Diphosphokinase | ATP + GTP <-> Guanosine 5'-triphosphate,3'-diphosphate + AMP + 2 H+ | cytosol | 2.7.6.5 | spa:M6_Spy1694 or spa:M6_Spy0696 or lai:LAC30SC_07970 or spy:SPy_1125 | -
rxn33412_c: Guanosine-5'-Triphosphate,3'-Diphosphate Pyrophosphatase | H2O + Guanosine 5'-triphosphate,3'-diphosphate -> Phosphate + H+ + Guanosine 3',5'-bis(diphosphate) | cytosol | 3.6.1.11, 3.6.1.40 | tav:G4V39_10830 | -
rxn33062_c: Guanosine-3',5'-bis(diphosphate) 3'-pyrophosphohydrolase | Guanosine 3',5'-bis(diphosphate) + H2O -> PPi + GDP | cytosol | 3.1.7.2 | spa:M6_Spy1694 | -
rxn33573_c: ATP:IDP phosphotransferase | ATP + IDP <-> ADP + ITP | cytosol | 2.7.4.6 | spj:MGAS2096_Spy0848 or spm:spyM18_0924 or spg:SpyM3_0584 | -
rxn32148_c: Inosine 5'-triphosphate pyrophosphohydrolase | H2O + ITP -> PPi + 2 H+ + IMP | cytosol | 3.6.1.-, 3.6.1.19, 3.6.1.8 | spa:M6_Spy0330 or ntr:B0W44_04475 | -
rxn27944_c: IMP dehydrogenase | H2O + NAD + IMP <-> NADH + H+ + XMP | cytosol | 1.1.1.205 | spy:SPy_2206 or bmo:I871_B02 or hwa:HQ_2382A | -
rxn33762_c: Xanthosine 5'-Phosphate Phosphohydrolase | XMP + H2O -> Xanthosine + Phosphate | cytosol | 3.1.3.5 | paee:R70331_06225 or bcir:C2I06_22655 or spa:M6_Spy0695 or bih:BIP78_1623 | -
rxn27919_c: Gmp Synthetase | ATP + NH3 + XMP -> PPi + AMP + 3 H+ + GMP | cytosol | 6.3.4.1, 6.3.5.2 | spa:M6_Spy0908 | -
rxn00837_c: Inosine-5'-Phosphate:Nadp+ Oxidoreductase (Aminating) | NADPH + 2 H+ + GMP -> NADP + NH3 + IMP | cytosol | 1.6.6.8, 1.7.1.7 | stz:SPYALAB49_000854 | -
rxn27686_c: ADENYLOSUCCINATE-SYNTHASE-RXN | GTP + L-Aspartate + IMP -> Phosphate + GDP + 2 H+ + Adenylosuccinate | cytosol | 6.3.4.4 | spm:spyM18_0156 | -
rxn27708_c: 6-N-(1,2-dicarboxyethyl)AMP AMP-lyase | Adenylosuccinate <-> AMP + Fumarate | cytosol | 4.3.2.2 | spa:M6_Spy0082 | -
rxn35698_c: 6-N-(1,2-Dicarboxyethyl)Amp Amp-Lyase | SAICAR <-> Fumarate + AICAR | cytosol | 4.3.2.2 | spa:M6_Spy0082 | -
rxn27692_c: 10-Formyltetrahydrofolate:5'-phosphoribosyl-5-amino-4- | 10-Formyltetrahydrofolate + AICAR <-> Tetrahydrofolate + FAICAR | cytosol | 2.1.2.3 | spa:M6_Spy0076 | -
rxn32750_c: Phosphoribosylglycinamide Formyltransferase | 10-Formyltetrahydrofolate + GAR <-> H+ + Tetrahydrofolate + N-Formyl-GAR | cytosol | 2.1.2.2 | spm:spyM18_0029 | -
rxn32174_c: Phosphoribosylformylglycinamidine Synthase | H2O + ATP + L-Glutamine + N-Formyl-GAR -> ADP + Phosphate + L-Glutamate + H+ + 5'-Phosphoribosylformylglycinamidine | cytosol | 6.3.5.3 | spa:M6_Spy0072 | -
rxn32851_c: Phosphoribosylformylglycinamidine Cyclo-Ligase | 5'-Phosphoribosylformylglycinamidine + ATP <-> AIR + ADP + Phosphate + H+ | cytosol | 6.3.3.1 | spa:M6_Spy0074 | -
rxn05114_c: 5-Amino-1-(5-Phospho-D-Ribosyl)Imidazole:Carbon-Dioxide Ligase (Adp-Forming) | ATP + H2CO3 + AIR -> 5-phosphoribosyl-5-carboxyaminoimidazole + ADP + Phosphate + 2 H+ | cytosol | 6.3.4.18 | spf:SpyM50031 | -
rxn30710_c: IMP 1,2-hydrolase (decyclizing) | FAICAR -> IMP + H2O | cytosol | 2.1.2.3, 3.5.4.10 | spa:M6_Spy0076 | -
rxn32176_c: Guanylate Kinase | ATP + H+ + GMP <-> ADP + GDP | cytosol | 2.7.4.8 | spm:spyM18_1642 | -
rxn38134_c: GMP synthase | H2O + ATP + L-Glutamine + XMP -> PPi + AMP + L-Glutamate + 3 H+ + GMP | cytosol | 6.3.5.2 | spa:M6_Spy0908 | -
rxn14393_c: ATP:ADP phosphatransferase | -> | several | - | spj:MGAS2096_Spy0848 or spm:spyM18_0924 or spg:SpyM3_0584 | - Closed in the default model.
rxn33024_c: Gdp Phosphotransferase | ATP + GDP <-> ADP + GTP | cytosol | 2.7.4.6 | spj:MGAS2096_Spy0848 or spm:spyM18_0924 or spg:SpyM3_0584 | -
rxn02517_c: Atp:Didp Phosphotransferase | dIDP + ATP <-> dITP + ADP | cytosol | 2.7.4.6 | spj:MGAS2096_Spy0848 or spm:spyM18_0924 or spg:SpyM3_0584 | -
rxn02518_c: 2'-Deoxyinosine-5'-triphosphate pyrophosphohydrolase | H2O + dITP -> dIMP + PPi + 2 H+ | cytosol | 3.6.1.-, 3.6.1.19 | spa:M6_Spy0330 or ntr:B0W44_04475 | -
rxn37546_c: Phosphoribosylaminoimidazole-Succinocarboxamide Synthetase | 5'-Phosphoribosyl-4-carboxy-5-aminoimidazole + ATP + L-Aspartate -> SAICAR + ADP + Phosphate + 2 H+ | cytosol | 6.3.2.6 | spa:M6_Spy0071 | -
rxn28560_c: Adp-Ribose Pyrophosphatase | H2O + ADPribose -> AMP + 2 H+ + ribose-5-phosphate | cytosol | 3.6.1.-, 3.6.1.13, 3.6.1.21 | spa:M6_Spy0387 or sula:BFU36_10370 | -
rxn01446_c: Deoxyguanosine:orthophosphate ribosyltransferase | Guanine + deoxyribose-1-phosphate -> Phosphate + Deoxyguanosine | cytosol | 2.4.2.1, 2.4.2.4 | spm:spyM18_0953 or spa:M6_Spy0716 | -
rxn01985_c: Deoxyinosine:orthophosphate ribosyltransferase | HYXN + deoxyribose-1-phosphate -> Deoxyinosine + Phosphate | cytosol | 2.4.2.1, 2.4.2.4 | spm:spyM18_0953 or spa:M6_Spy0716 | -
rxn28100_c: Glutamine Ribosylpyrophosphate 5-Phosphate Amidotransferase | H2O + L-Glutamine + PRPP -> PPi + L-Glutamate + H+ + 5-Phosphoribosylamine | cytosol | 2.4.2.14 | spg:SpyM3_0021 | -
rxn27916_c: Phosphoribosylglycinamide Synthetase | Glycine + 5-Phosphoribosylamine + ATP -> GAR + ADP + Phosphate + H+ | cytosol | 6.3.4.13 | spa:M6_Spy0078 | -
rxn05115_c: 5-carboxyamino-1-(5-phospho-D-ribosyl)imidazole carboxymutase | 5'-Phosphoribosyl-4-carboxy-5-aminoimidazole -> 5-phosphoribosyl-5-carboxyaminoimidazole + H+ | cytosol | 5.4.99.18 | spa:M6_Spy0079 | -
rxn32969_c: Hypoxanthine Phosphoribosyltransferase | PRPP + HYXN -> PPi + H+ + IMP | cytosol | 2.4.2.8 | spz:M5005_Spy0012 | -
rxn32386_c: Diphosphate 5-Phospho-Alpha-D-Ribosyltransferase | PRPP + Guanine -> PPi + H+ + GMP | cytosol | 2.4.2.22, 2.4.2.7, 2.4.2.8 | spz:M5005_Spy0012 or spy:SPy_1136 or pchi:PC41400_10305 or spy:SPy_0927 or syf:Synpcc7942_2454 | -
rxn33365_c: Xmp:Pyrophosphate Phosphoribosyltransferase | PRPP + XAN -> PPi + H+ + XMP | cytosol | 2.4.2.22, 2.4.2.8 | spz:M5005_Spy0012 or spy:SPy_1136 or pchi:PC41400_10305 | -
rxn01962_c: XTP pyrophosphohydrolase | XTP + H2O -> PPi + 2 H+ + XMP | cytosol | 3.6.1.-, 3.6.1.19, 3.6.1.66 | spa:M6_Spy0330 or ntr:B0W44_04475 | -
rxn33568_c: GTP diphosphohydrolase (diphosphate-forming) | H2O + GTP -> PPi + 2 H+ + GMP | cytosol | 3.6.1.19, 3.6.1.8 | spa:M6_Spy0330 or ntr:B0W44_04475 | -
rxn33490_c: Sulfate Adenylyltransferase | PPi + APS -> ATP + Sulfate | cytosol | 2.7.7.4 | fer:FNB15_04195 or rpe:RPE_1761 or gao:A2G06_08380 or gur:Gura_3828 or bvl:BF3285c1_0489 | -
rxn27688_c: Adenylylsulfate Kinase | ATP + APS <-> ADP + 3-phosphoadenylylsulfate + H+ | cytosol | 2.7.1.25 | fer:FNB15_04195 or rpe:RPE_1761 or gur:Gura_3828 or bvl:BF3285c1_0489 | -
rxn37674_c: ATP:carbamate phosphotransferase | ADP + 2 H+ + Carbamoylphosphate -> ATP + CO2 + NH3 | cytosol | 2.7.2.2 | spm:spyM18_1558 | -
rxn27685_c: Adenylokinase | ATP + AMP + H+ <-> 2 ADP | cytosol | 2.7.4.3 | spa:M6_Spy0114 | -
rxn03039_c: 1-(5'-Phosphoribosyl)-5-Amino-4-Imidazolecarboxamide:Pyrophosphate Phosphoribosyltransferase | 5-Amino-4-imidazolecarboxyamide + PRPP -> AICAR + PPi + H+ | cytosol | 2.4.2.7 | spy:SPy_0927 or syf:Synpcc7942_2454 | -
rxn16356_c: Urate,Nadh:Oxygen Oxidoreductase (5-Hydroxyisourate Forming) | Urate + NADH + O2 + H+ -> 5-Hydroxyisourate + H2O + NAD | cytosol | 1.14.13.113 | kgy:EHF36_08190 | -